90245.4 (emmamglass/PATHGENN): Geraniol degradation
Organism: Oligella urethralis
5 reactions and 6 genes.
The model file names no subsystems; reactions are grouped by the subsystem or pathway that their identifiers have in BiGG, VMH, KEGG or MetaCyc, so a group may be only a fragment of its pathway.
Gene identifiers with a prefix, such as our:CEQ07_03085, appear to be sequence matches in KEGG and can belong to other species.

1. 3-hydroxy-5-methylhex-4-enoyl-CoA hydro-lyase, EC 4.2.1.-, 4.2.1.17
   (2E)-5-Methylhexa-2,4-dienoyl-CoA + H2O ⇌ 3-Hydroxy-5-methylhex-4-enoyl-CoA  (cytosol)
   Genes: our:CEQ07_03085 or our:CEQ07_00290 or anx:ACH33_09500

2. 3-hydroxy-5-methylhex-4-enoyl-CoA:NAD+ oxidoreductase, EC 1.1.1.35
   NAD + 3-Hydroxy-5-methylhex-4-enoyl-CoA ⇌ 5-Methyl-3-oxo-4-hexenoyl-CoA + NADH + H+  (cytosol)
   Genes: our:CEQ07_00290

3. 3-methylcrotonyl-CoA:acetyl-CoA C-acyltransferase, EC 2.3.1.-, 2.3.1.16
   CoA + 5-Methyl-3-oxo-4-hexenoyl-CoA ⇌ Acetyl-CoA + Dimethylacryloyl-CoA  (cytosol)
   Genes: our:CEQ07_10785 or our:CEQ07_11115

4. 7-methyl-3-oxo-6-octenoyl-CoA:acetyl-CoA C-acyltransferase, EC 2.3.1.-, 2.3.1.16
   7-Methyl-3-oxo-6-octenoyl-CoA + CoA ⇌ 5-Methylhex-4-enoyl-CoA + Acetyl-CoA  (cytosol)
   Genes: our:CEQ07_10785 or our:CEQ07_11115

5. 3-Hydroxy-3-(4-Methylpent-3-En-1-Yl)Glutaryl-Coa Acetate-Lyase (7-Methyl-3-Oxooct-6-Enoyl-Coa-Forming), EC 4.1.3.26, 4.1.3.4
   3-Hydroxy-3-(4-methylpent-3-en-1-yl)glutaryl-CoA ⇌ 7-Methyl-3-oxo-6-octenoyl-CoA + Acetate  (cytosol)
   Genes: our:CEQ07_00500

Genes: our:CEQ07_03085, our:CEQ07_00290, anx:ACH33_09500, our:CEQ07_10785, our:CEQ07_11115, our:CEQ07_00500